Lactobacillus helveticus CIRM-BIA 953 (Tjmoutinho/Lactobacillus): Fatty acid biosynthesis
Organism: Lactobacillus helveticus
18 reactions and 4 genes.
The model file names no subsystems; reactions are grouped by the subsystem or pathway that their identifiers have in BiGG, VMH, KEGG or MetaCyc, so a group may be only a fragment of its pathway.

- NADH + 2 H+ + (2E)-Dodecenoyl-[acp] -> NAD + Dodecanoyl-ACP in the cytosol. Dodecanoyl-[acyl-carrier protein]:malonyl-CoA C-acyltransferase(decarboxylating, oxoacyl- and enoyl-reducing) (EC 1.3.1.9, 2.3.1.86), encoded by 1226335_._3_._peg_._1746.
- Dodecanoyl-ACP + Malonyl-acyl-carrierprotein- -> CO2 + 3-oxotetradecanoyl-acp + ACP in the cytosol. dodecanoyl-[acyl-carrier-protein]:malonyl-[acyl-carrier-protein] C-acyltransferase (decarboxylating) (EC 2.3.1.179, 2.3.1.180, 2.3.1.41), encoded by 1226335_._3_._peg_._1736 and 1226335_._3_._peg_._1740.
- CoA + H+ + hexadecanoyl-acp <-> Palmitoyl-CoA + ACP in the cytosol. [Acyl-carrier-protein] acetyltransferase, encoded by 1226335_._3_._peg_._1738.
- H+ + Malonyl-CoA + ACP <-> CoA + Malonyl-acyl-carrierprotein- in the cytosol. Malonyl-CoA:[acyl-carrier-protein] S-malonyltransferase (EC 2.3.1.39, 2.3.1.85, 2.3.1.86), encoded by 1226335_._3_._peg_._1738.
- Butyryl-ACP + Malonyl-acyl-carrierprotein- -> CO2 + 3-Oxohexanoyl-[acp] + ACP in the cytosol. butyryl-[acyl-carrier protein]:malonyl-[acyl-carrier-protein] C-acyltransferase (decarboxylating) (EC 2.3.1.179, 2.3.1.180, 2.3.1.41), encoded by 1226335_._3_._peg_._1736 and 1226335_._3_._peg_._1740.
- Acetyl-CoA + ACP <-> CoA + Acetyl-ACP in the cytosol. acetyl-CoA:[acyl-carrier-protein] S-acetyltransferase (EC 2.3.1.179, 2.3.1.180, 2.3.1.38), encoded by 1226335_._3_._peg_._1736 and 1226335_._3_._peg_._1740.
- Malonyl-acyl-carrierprotein- + Acetyl-ACP -> CO2 + Acetoacetyl-ACP + ACP in the cytosol. Acyl-[acyl-carrier-protein]:malonyl-[acyl-carrier-protein] C-acyltransferase (decarboxylating) (EC 2.3.1.179, 2.3.1.180, 2.3.1.41), encoded by 1226335_._3_._peg_._1736 and 1226335_._3_._peg_._1740.
- H+ + Hexanoyl-ACP + Malonyl-acyl-carrierprotein- -> CO2 + 3-oxooctanoyl-acp + ACP in the cytosol. hexanoyl-[acyl-carrier protein]:malonyl-[acyl-carrier-protein] C-acyltransferase (decarboxylating) (EC 2.3.1.179, 2.3.1.180, 2.3.1.41), encoded by 1226335_._3_._peg_._1736 and 1226335_._3_._peg_._1740.
- Decanoyl-ACP + Malonyl-acyl-carrierprotein- -> CO2 + 3-oxododecanoyl-acp + ACP in the cytosol. Decanoyl-[acyl-carrier protein]:malonyl-[acyl-carrier-protein] C-acyltransferase (decarboxylating) (EC 2.3.1.179, 2.3.1.180, 2.3.1.41), encoded by 1226335_._3_._peg_._1736 and 1226335_._3_._peg_._1740.
- Myristoyl-ACP + Malonyl-acyl-carrierprotein- -> CO2 + 3-oxohexadecanoyl-acp + ACP in the cytosol. Tetradecanoyl-[acyl-carrier protein]:malonyl-[acyl-carrier-protein] C-acyltransferase (decarboxylating) (EC 2.3.1.179, 2.3.1.180, 2.3.1.41), encoded by 1226335_._3_._peg_._1736 and 1226335_._3_._peg_._1740.
- Octanoyl-ACP + Malonyl-acyl-carrierprotein- -> CO2 + 3-oxodecanoyl-acp + ACP in the cytosol. Octanoyl-[acyl-carrier protein]:malonyl-[acyl-carrier-protein] C-acyltransferase (decarboxylating) (EC 2.3.1.179, 2.3.1.180, 2.3.1.41), encoded by 1226335_._3_._peg_._1736 and 1226335_._3_._peg_._1740.
- NADH + 2 H+ + (2E)-Decenoyl-[acp] -> NAD + Decanoyl-ACP in the cytosol. Decanoyl-[acyl-carrier protein]:malonyl-CoA C-acyltransferase(decarboxylating, oxoacyl- and enoyl-reducing) (EC 1.3.1.9, 2.3.1.86), encoded by 1226335_._3_._peg_._1746.
- NADH + 2 H+ + But-2-enoyl-[acyl-carrier protein] -> NAD + Butyryl-ACP in the cytosol. Butyryl-[acyl-carrier protein]:malonyl-CoA C-acyltransferase(decarboxylating, oxoacyl- and enoyl-reducing) (EC 1.3.1.9, 2.3.1.86), encoded by 1226335_._3_._peg_._1746.
- NADH + H+ + (2E)-Octadecenoyl-[acp] <-> NAD + Stearoyl-[acyl-carrier protein] in the cytosol. rxn07579 (EC 1.3.1.-, 1.3.1.9), encoded by 1226335_._3_._peg_._1746.
- NADH + H+ + (2E)-Octenoyl-[acp] -> NAD + Octanoyl-ACP in the cytosol. Octanoyl-[acyl-carrier protein]:malonyl-CoA C-acyltransferase(decarboxylating, oxoacyl- and enoyl-reducing) (EC 1.3.1.9, 2.3.1.86), encoded by 1226335_._3_._peg_._1746.
- NADH + H+ + (2E)-Hexadecenoyl-[acp] -> NAD + hexadecanoyl-acp in the cytosol. Hexadecanoyl-[acyl-carrier protein]:malonyl-CoA C-acyltransferase(decarboxylating, oxoacyl- and enoyl-reducing) (EC 1.3.1.9, 2.3.1.86), encoded by 1226335_._3_._peg_._1746.
- NADH + 2 H+ + (2E)-Tetradecenoyl-[acp] -> NAD + Myristoyl-ACP in the cytosol. Tetradecanoyl-[acyl-carrier protein]:malonyl-CoA C-acyltransferase(decarboxylating, oxoacyl- and enoyl-reducing) (EC 1.3.1.9, 2.3.1.86), encoded by 1226335_._3_._peg_._1746.
- NADH + H+ + (2E)-Hexenoyl-[acp] -> NAD + Hexanoyl-ACP in the cytosol. Hexanoyl-[acyl-carrier protein]:malonyl-CoA C-acyltransferase(decarboxylating, oxoacyl- and enoyl-reducing) (EC 1.3.1.9, 2.3.1.86), encoded by 1226335_._3_._peg_._1746.

Genes: 1226335_._3_._peg_._1736, 1226335_._3_._peg_._1740, 1226335_._3_._peg_._1746, 1226335_._3_._peg_._1738